SRR9220364.asm1 (Gibbons-Lab/2021_microbiome_course_data): genome-scale metabolic model of an organism or community that the file does not name
File SRR9220364.asm1.xml.gz in the GitHub repository Gibbons-Lab/2021_microbiome_course_data.
Description: This model was built with CarveMe version 1.5.1

The model has 2202 reactions, 1424 metabolites and 556 genes. Metabolites by compartment: cytosol 949, extracellular space 244, periplasm 231.
The model file names no subsystems; reactions are grouped by the subsystem or pathway that their identifiers have in BiGG, VMH, KEGG or MetaCyc, so a group may be only a fragment of its pathway.

Subsystems (reactions, genes):
- Exchange and demand reactions: 243, 0
- Transport, Inner Membrane: 204, 96
- Transport: 159, 129
- Alternate Carbon Metabolism: 102, 73
- Cofactor and Prosthetic Group Biosynthesis: 97, 68
- Nucleotide Salvage Pathway: 94, 43
- Glycerophospholipid metabolism: 88, 8
- PHAs Metabolism: 82, 2
- Transport, Outer Membrane Porin: 76, 1
- Fatty Acid Metabolism: 58, 11
- Cell Envelope Biosynthesis: 49, 24
- Transport, extracellular: 48, 28
- Reactions with no subsystem: 48, 29
- Amino Acid Metabolism: 43, 24
- Inorganic Ion Transport and Metabolism: 43, 39
- Membrane Lipid Metabolism: 33, 5
- Arginine and proline metabolism: 30, 20
- Purine and Pyrimidine Biosynthesis: 28, 31
- Methionine Metabolism: 27, 15
- Glycolysis / Gluconeogenesis: 26, 27
- Transport, Outer Membrane: 23, 0
- Murein Recycling: 22, 9
- Tyrosine, Tryptophan, and Phenylalanine Metabolism: 20, 25
- Valine, leucine, and isoleucine metabolism: 19, 15
- Amino acids and related molecules: 19, 11
- Cofactor and Prosthetic Group Metabolism: 17, 16
- Nucleotide Metabolism: 16, 13
- Threonine and Lysine Metabolism: 16, 20
- Pentose phosphate pathway: 14, 14
- Cysteine Metabolism: 13, 13
- Histidine metabolism: 13, 11
- Butanoate metabolism: 12, 10
- Citric Acid Cycle: 12, 14
- Purine metabolism: 12, 8
- Glycine and Serine Metabolism: 12, 15
- ATP-driven transport: 12, 16
- Starch and sucrose metabolism: 12, 10
- Folate Metabolism: 12, 11
- Pyruvate metabolism: 11, 13
- Oxidative Phosphorylation: 11, 15
- Alternate Carbon and Nitrogen source, Amines and Polyamines Metabolism: 11, 2
- Xenobiotic tolerance: 10, 1
- Carbohydrates and related molecules: 8, 6
- Polyprenyl Metabolism: 8, 3
- Metabolite Repair: 8, 2
- Alternate Carbon, Levulinate Metabolism: 7, 1
- Nitrogen metabolism: 7, 4
- Fatty acid activation: 7, 6
- Glutamate metabolism: 7, 13
- Pentose and glucuronate interconversions: 6, 3
- Murein Biosynthesis: 6, 4
- Transport of unknown mechanism: 6, 0
- Glycine, serine and threonine metabolism: 6, 6
- Secondary transporters: 6, 3
- Iron uptake and metabolism: 6, 2
- Lipid Metabolism: 6, 3
- Transport, ABC system: 5, 11
- Fructose and mannose metabolism: 5, 4
- Lysine metabolism: 5, 3
- Thiamine metabolism: 5, 4
- Alanine and Aspartate Metabolism: 5, 11
- Aromatic Compound degradation: 5, 3
- Folate biosynthesis: 5, 3
- Valine, leucine and isoleucine degradation: 5, 3
- Aromatic Compounds Degradation, B Ketoadipate pathway: 4, 1
- Fatty Acid Degradation: 4, 7
- Redox Metabolism: 4, 5
- Methylglyoxal Metabolism: 4, 6
- Pyrimidine metabolism: 4, 3
- Glyoxylate and dicarboxylate metabolism: 4, 3
- Glyoxylate Metabolism: 4, 3
- Sterol Biosynthesis: 4, 1
- Lipids: 4, 2
- Fatty acid synthesis: 4, 1
- Xylan Metabolism: 4, 2
- Vitamins and Cofactor Biosynthesis: 4, 2
- Central Metabolism: 3, 3
- Amino acid metabolism: Valine, Leucine and Isoleucine biosynthesis: 3, 3
- Lysine biosynthesis: 3, 3
- Purine metabolism (De novo): 3, 4
- Sulfur metabolism: 3, 0
- Transport, solvent extrusion: 3, 2
- PEP-dependent transporter: 3, 2
- Galactose metabolism: 3, 2
- Inositol phosphate metabolism: 3, 2
- Anaplerotic Reactions: 3, 4
- Nucleotides and nucleic acids: 3, 2
- Cell Wall/Membrane/Envelope Metabolism: 3, 2
- Benzoate degradation: 2, 1
- Riboflavin metabolism: 2, 3
- Selenoamino acid metabolism: 2, 2
- Stickland Reaction: 2, 2
- Other Amino Acid Metabolism: 2, 3
- One carbon pool by folate: 2, 2
- NAD Metabolism: 2, 2
- Cholesterol metabolism: 2, 2
- Energy Production and Conversion: 2, 1
- Glucan Metabolism: 2, 2
- Mannan Metabolism: 2, 0
- Terpenoid backbone biosynthesis: 2, 1
- Nicotinate and nicotinamide metabolism: 2, 1
- Biomass and maintenance functions: 2, 1
- TCA cycle: 2, 3
- Vitamin B6 metabolism: 2, 1
- Inorganic polyphosphates metabolism: 2, 1
- Pantothenate and CoA biosynthesis: 1, 0
- Aminosugars metabolism: 1, 1
- Alternate Carbon, Butanediol Metabolism: 1, 1
- Nucleotides: 1, 1
- Coenzymes and prosthetic groups: 1, 1
- Amino acid metabolism: Cysteine and Methionine metabolism: 1, 2
- IMP Biosynthesis: 1, 2
- Glycerolipid metabolism: 1, 3
- Phenylalanine, tyrosine and tryptophan biosynthesis: 1, 2
- Cofactor and Prosthetic Group Biosynthesis, Pantothenate and CoA Biosynthesis: 1, 1
- Alanine, aspartate and glutamate metabolism: 1, 1
- Cell Envelope Biosynthesis, Cellulose Metabolism: 1, 1
- Other function: 1, 1
- Carbon metabolism: 1, 0
- Heavy Metal Tolerance: 1, 1
- Membrane bioenergetics: 1, 1
- Alternate Carbon and Nitrogen source, D Amino acids Metabolism: 1, 0
- Pyrimidine catabolism: 1, 1
- Methionine Salvage: 1, 0
- Lysine degradation: 1, 0
- Glutathione metabolism: 1, 1
- Hydrogen production: 1, 0
- Phenylacetyl-CoA pathway: 1, 1
- Sulfite metabolism: 1, 0
- Citrate cycle (TCA cycle): 1, 1
- Fatty acid elongation: 1, 1
- L-alpha-aminoadipic acid (L-AAA) biosynthesis: 1, 0
- Laminarine Metabolism: 1, 2
- Alternate Carbon: 1, 1
- Cysteine and methionine metabolism: 1, 0
- Cofactor biosynthesis: Folate biosynthesis: 1, 1
- Other: 1, 0
- Nitrite metabolism: 1, 1
- Ubiquinone and other terpenoid-quinone biosynthesis: 1, 0
- ORN transport: 1, 1
- Phenylalanine metabolism: 1, 0
- Aromatic Compounds Degradation, Phenylacetyl CoA Catabolom: 1, 0
- Pyruvate metabolism/TCA Reactions: 1, 1
- Calvin cycle/Pentose phosphate pathway: 1, 1
- Propanoate metabolism: 1, 2
- CoA Biosynthesis: 1, 1
- Translation: 1, 2
- Raffinose Metabolism: 1, 1
- Alternate Carbon source: 1, 1
- Carbohydrate Metabolism: 1, 1
- Oxidoreduction of electron transfer metabolites: 1, 1
- MAL transport: 1, 0
- Sulfur Cysteine and methionine metabolism: 1, 0
- Thiamin Biosynthesis: 1, 1
- Tryptophan metabolism: 1, 4
- Aminosugar metabolism: 1, 1
- Peptidoglycan Metabolism: 1, 1
- Channel-type facilitator: 1, 1

Biomass reaction Biomass reaction: 0.000223 10-Formyltetrahydrofolate + 0.513689 L-Alanine + 0.000223 S-Adenosyl-L-methionine + 0.295792 L-Arginine + 0.241055 L-Asparagine + 0.241055 L-Aspartate + 54.1248 ATP + 0.005205 Calcium + 0.005205 Chloride + 0.000576 Coenzyme A + 0.0001 Co2+ + 0.133508 CTP + 0.000709 Copper + 0.09158 L-Cysteine + 0.026166 DATP + 0.027017 DCTP + 0.027017 DGTP + 0.026166 DTTP + 0.000223 Flavin adenine dinucleotide oxidized + 0.006715 Fe2+ + 0.007808 Iron (Fe3+) + 0.26316 L-Glutamine + 0.26316 L-Glutamate + 0.612638 Glycine + 0.215096 GTP + 48.6015 H2O + 0.094738 L-Histidine + 0.290529 L-Isoleucine + 0.195193 Potassium + 0.450531 L-Leucine + 0.343161 L-Lysine + 0.153686 L-Methionine + 0.008675 Magnesium + 0.000223 5,10-Methylenetetrahydrofolate + 0.000691 Manganese + 0.0001 Menaquinol 8 + 0.001831 Nicotinamide adenine dinucleotide + 0.000447 Nicotinamide adenine dinucleotide phosphate + 0.185265 L-Phenylalanine + 0.221055 L-Proline + 0.000223 Pyridoxal 5'-phosphate + 0.000223 Riboflavin C17H20N4O6 + 0.215792 L-Serine + 0.004338 Sulfate + 0.000223 5,6,7,8-Tetrahydrofolate + 0.000223 Thiamine diphosphate + 0.253687 L-Threonine + 0.056843 L-Tryptophan + 0.137896 L-Tyrosine + 0.1 Undecaprenyl-diphospho-N-acetylmuramoyl-(N-acetylglucosamine)-L-ala-D-glu-meso-2,6-diaminopimeloyl-D-ala-D-ala + 0.144104 UTP + 0.423162 L-Valine + 0.000341 Zinc => 53.95 ADP + 53.95 H+ + 53.9457 Phosphate + 0.773903 Diphosphate